Leaf359 (apachecolab/GEM-Generation-Pipeline): Nucleotide interconversion
Organism: an organism or community that the file does not name
84 reactions and 52 genes.

reaction | equation | compartment | EC | gene rule | PMID
Deoxycytidine kinase | ATP + Deoxycytidine → ADP + DCMP + H+ | cytosol | 2.7.1.145, 2.7.1.213, 2.7.1.74 | WP_056069670.1 or WP_056072306.1 | -
Cytidylate kinase (dCMP) | ATP + DCMP ⇌ ADP + DCDP | cytosol | 2.7.4.13, 2.7.4.14, 2.7.4.25 | WP_056073076.1 | -
Nucleoside-diphosphate kinase (ATP:dCDP) | ATP + DCDP ⇌ ADP + DCTP | cytosol | 2.7.4.6 | WP_056069921.1 | -
DCTP deaminase | DCTP + H_2O + H+ → DUTP + Ammonium | cytosol | 3.5.4.13 | WP_056067869.1 | -
Nucleoside-diphosphate kinase (ATP:dUDP) | ATP + DUDP ⇌ ADP + DUTP | cytosol | 2.7.4.6 | WP_056069921.1 | -
Adenylate kinase | AMP + ATP ⇌ 2 ADP | cytosol | 2.7.4.3 | WP_056068895.1 | -
Adentylate kinase (GTP) | AMP + GTP ⇌ ADP + GDP | cytosol | 2.7.4.10, 2.7.4.4 | WP_056066828.1 or WP_056068895.1 | -
Adenylate cyclase | ATP → CAMP + Diphosphate | cytosol | 4.6.1.1 | WP_056073870.1 | -
3',5'-cyclic-nucleotide phosphodiesterase | CAMP + H_2O → AMP + H+ | cytosol | 3.1.4.17, 3.1.4.53 | WP_056073746.1 | -
ATP:cytidine 5'-phosphotransferase | ATP + Cytidine → ADP + CMP + H+ | cytosol | 2.7.1.213, 2.7.1.48 | WP_056069670.1 | -
Cytidine kinase (ATP) | ATP + Cytidine → ADP + CMP + H+ | cytosol | - | WP_056069670.1 | -
Cytidine kinase (GTP) | Cytidine + GTP → CMP + GDP + H+ | cytosol | 2.7.1.213, 2.7.1.48 | WP_056069670.1 | -
Cytidine kinase (GTP) | Cytidine + GTP → CMP + GDP + H+ | cytosol | - | WP_056069670.1 | -
Cytidylate kinase (CMP) | ATP + CMP ⇌ ADP + CDP | cytosol | 2.7.4.14, 2.7.4.25 | WP_056073076.1 | -
Nucleoside-diphosphate kinase (ATP:CDP) | ATP + CDP ⇌ ADP + CTP | cytosol | 2.7.4.6 | WP_056069921.1 | -
Ribonucleoside triphosphate reductase  CTP | CTP + Reduced thioredoxin → DCTP + H_2O + Oxidized thioredoxin | cytosol | 1.17.4.2 | WP_056065759.1 | -
ADPribose diphosphatase | ADPribose + H_2O → AMP + 2 H+ + Alpha-D-Ribose 5-phosphate | cytosol | 3.6.1.13 | WP_056073888.1 | -
Ap4A hydrolase | P1,P4-Bis(5'-adenosyl) tetraphosphate + H_2O → 2 ADP + 2 H+ | cytosol | 3.6.1.41 | WP_056066839.1 | -
3',5'-bisphosphate nucleotidase | H_2O + Adenosine 3',5'-bisphosphate → AMP + Phosphate | cytosol | 3.1.3.7, 3.1.3.97 | WP_056072205.1 | -
CMP nucleosidase | CMP + H_2O → Cytosine + Alpha-D-Ribose 5-phosphate | cytosol | 3.2.2.10 | - | -
Deoxyadenosine deaminase | Deoxyadenosine + H_2O + H+ → Deoxyinosine + Ammonium | cytosol | 3.5.4.4 | WP_056067893.1 | -
Guanosine 3'-diphosphate 5'-triphosphate 3'-diphosphatase | Guanosine 3'-diphosphate 5'-triphosphate + H_2O → GTP + Diphosphate | cytosol | 3.1.7.2 | WP_056072990.1 | -
GMP synthase | ATP + L-Glutamine + H_2O + Xanthosine 5'-phosphate → AMP + L-Glutamate + GMP + 2 H+ + Diphosphate | cytosol | 6.3.5.2 | WP_056070369.1 | -
Guanylate kinase (GMP:ATP) | ATP + GMP ⇌ ADP + GDP | cytosol | 2.7.4.8 | WP_056066828.1 | -
Guanylate kinase  GMPdATP | DATP + GMP ⇌ DADP + GDP | cytosol | 2.7.4.8 | WP_056066828.1 | -
Adenylate kinase (d form) | DAMP + DATP ⇌ 2 DADP | cytosol | - | WP_056068895.1 | -
Nucleoside-diphosphate kinase (ATP:dADP) | ATP + DADP ⇌ ADP + DATP | cytosol | 2.7.4.6 | WP_056069921.1 | -
5'-nucleotidase (GMP) | GMP + H_2O → Guanosine + Phosphate | cytosol | 3.1.3.5 | WP_056065798.1 or WP_056065801.1 or WP_056072205.1 or WP_056073662.1 | -
IMP dehydrogenase | H_2O + IMP + NAD+ → H+ + NADH + Xanthosine 5'-phosphate | cytosol | 1.1.1.205 | WP_056070526.1 or WP_056073560.1 | -
GMP synthase | ATP + Ammonium + Xanthosine 5'-phosphate → AMP + GMP + 2 H+ + Diphosphate | cytosol | 6.3.5.2 | WP_056070369.1 | -
5'-nucleotidase (XMP) | H_2O + Xanthosine 5'-phosphate → Phosphate + Xanthosine | cytosol | 3.1.3.5 | WP_056065798.1 or WP_056065801.1 or WP_056072205.1 | -
Purine-nucleoside phosphorylase (Xanthosine) | Phosphate + Xanthosine ⇌ Alpha-D-Ribose 1-phosphate + Xanthine | cytosol | 2.4.2.-, 2.4.2.1 | WP_056069581.1 or WP_056073433.1 | -
Purine-nucleoside phosphorylase (Adenosine) | Adenosine + Phosphate ⇌ Adenine + Alpha-D-Ribose 1-phosphate | cytosol | 2.4.2.1 | WP_056069581.1 or WP_056073433.1 | -
5'-nucleotidase (dIMP) | DIMP C10H12N4O7P + H_2O → Deoxyinosine + Phosphate | cytosol | - | WP_056072205.1 or WP_056073662.1 | -
5'-nucleotidase (dUMP) | DUMP + H_2O → Deoxyuridine + Phosphate | cytosol | - | WP_056067776.1 | -
Deoxyuridine kinase (ATP:Deoxyuridine) | ATP + Deoxyuridine → ADP + DUMP + H+ | cytosol | 2.7.1.145, 2.7.1.21 | WP_056067776.1 | -
Thymidylate synthase | DUMP + 5,10-Methylenetetrahydrofolate → 7,8-Dihydrofolate + DTMP | cytosol | 2.1.1.45 | WP_056072271.1 | -
DTMP kinase | ATP + DTMP ⇌ ADP + DTDP | cytosol | 2.7.4.12, 2.7.4.13, 2.7.4.9 | - | -
Nucleoside-diphosphate kinase (ATP:dTDP) | ATP + DTDP ⇌ ADP + DTTP | cytosol | 2.7.4.6 | WP_056069921.1 | -
Nucleoside triphosphate pyrophosphorylase (dttp) | DTTP + H_2O → DTMP + H+ + Diphosphate | cytosol | 3.6.1.19, 3.6.1.9 | WP_056066137.1 or WP_056066853.1 or WP_056072990.1 | -
Uridylate kinase (dUMP) | ATP + DUMP ⇌ ADP + DUDP | cytosol | 2.7.4.13, 2.7.4.4, 2.7.4.9 | WP_056071852.1 | -
Deoxyuridine kinase (ATP:Deoxyuridine) | ATP + Deoxyuridine → ADP + DUMP + H+ | cytosol | - | WP_056067776.1 | -
Deoxyuridine phosphorylase | Deoxyuridine + Phosphate ⇌ 2-Deoxy-D-ribose 1-phosphate + Uracil | cytosol | 2.4.2.1, 2.4.2.2, 2.4.2.3, 2.4.2.4 | WP_056069581.1 | -
5'-nucleotidase (dAMP) | DAMP + H_2O → Deoxyadenosine + Phosphate | cytosol | 3.1.3.5, 3.1.3.89 | WP_056065798.1 or WP_056065801.1 or WP_056072205.1 or WP_056073662.1 | -
Deoxyadenosine kinase | ATP + Deoxyadenosine → ADP + DAMP + H+ | cytosol | 2.7.1.145, 2.7.1.74, 2.7.1.76 | WP_056072306.1 | -
Deoxyadenosine kinase | ATP + Deoxyadenosine → ADP + DAMP + H+ | cytosol | - | WP_056068185.1 or WP_056072306.1 | -
5'-nucleotidase (AMP) | AMP + H_2O → Adenosine + Phosphate | cytosol | 3.1.3.5 | WP_056065798.1 or WP_056065801.1 or WP_056072205.1 or WP_056073662.1 | -
Adenosine kinase | Adenosine + ATP → ADP + AMP + H+ | cytosol | 2.7.1.20, 2.7.1.74 | WP_056067594.1 or WP_056068895.1 or WP_056072306.1 | -
5'-nucleotidase (dGMP) | DGMP + H_2O → Deoxyguanosine + Phosphate | cytosol | 3.1.3.5, 3.1.3.89 | WP_056065798.1 or WP_056065801.1 or WP_056072205.1 or WP_056073662.1 | -
Deoxyguanosine kinase | ATP + Deoxyguanosine → ADP + DGMP + H+ | cytosol | 2.7.1.113, 2.7.1.145, 2.7.1.74 | WP_056068185.1 | -
Deoxyguanylate kinase (dGMP:ATP) | ATP + DGMP ⇌ ADP + DGDP | cytosol | 2.7.4.12, 2.7.4.13, 2.7.4.8 | WP_056066828.1 | -
Nucleoside-diphosphate kinase (ATP:dGDP) | ATP + DGDP ⇌ ADP + DGTP | cytosol | 2.7.4.6 | WP_056069921.1 | -
Nucleoside triphosphate tripolyhydrolase | DGTP + H_2O → Deoxyguanosine + Inorganic triphosphate | cytosol | 3.1.5.1 | WP_056067890.1 | -
ATP deoxyguanosine 5'-phosphotransferase | ATP + Deoxyguanosine → ADP + DGMP + H+ | cytosol | - | WP_056068185.1 or WP_056072306.1 | -
Adenylate kinase (Inorganic triphosphate) | AMP + Inorganic triphosphate ⇌ ADP + Diphosphate | cytosol | 2.7.4.3 | WP_056068895.1 | -
Adenylate kinase (Inorganic triphosphate) | AMP + Inorganic triphosphate ⇌ ADP + Diphosphate | cytosol | - | WP_056068895.1 | -
Nucleoside-triphosphatase (GTP) | GTP + H_2O → GDP + H+ + Phosphate | cytosol | 3.6.1.15, 3.6.1.5, 3.6.5.1, 3.6.5.2, 3.6.5.3, 3.6.5.4, 3.6.5.5, 3.6.5.6 | WP_056066949.1 or WP_056068043.1 or WP_056068843.1 or WP_056072373.1 or WP_162239688.1 or (WP_056068843.1 and WP_056069295.1) | -
Nucleoside triphosphate pyrophosphorylase (ditp) | DITP(4-) + H_2O → DIMP C10H12N4O7P + H+ + Diphosphate | cytosol | 3.6.1.-, 3.6.1.66 | WP_056072990.1 | -
Nucleoside triphosphate pyrophosphorylase (ditp) | DITP(4-) + H_2O → DIMP C10H12N4O7P + H+ + Diphosphate | cytosol | - | WP_056070560.1 | -
Nucleoside triphosphate pyrophosphorylase (xtp) | H_2O + XTP → H+ + Diphosphate + Xanthosine 5'-phosphate | cytosol | - | WP_056070560.1 | -
Nucleoside triphosphate pyrophosphorylase (itp) | H_2O + ITP → H+ + IMP + Diphosphate | cytosol | 3.6.1.-, 3.6.1.8, 3.6.1.9 | WP_056072990.1 | -
Adenylosuccinate synthase | L-Aspartate + GTP + IMP → N6-(1,2-Dicarboxyethyl)-AMP + GDP + 2 H+ + Phosphate | cytosol | 6.3.4.4 | WP_056072958.1 | -
Nucleoside triphosphate pyrophosphorylase (itp) | H_2O + ITP → H+ + IMP + Diphosphate | cytosol | - | WP_056070560.1 | -
3',5'-cyclic-nucleotide phosphodiesterase | 3',5'-Cyclic GMP + H_2O → GMP + H+ | cytosol | 3.1.4.17, 3.1.4.35 | WP_056073746.1 | -
Guanosine-3',5'-bis(diphosphate) 3'-diphosphatase | H_2O + Guanosine 3',5'-bis(diphosphate) → GDP + Diphosphate | cytosol | 3.1.7.2 | WP_056072953.1 or WP_056072990.1 | -
Thioredoxin reductase (NADPH) | H+ + NADPH + Oxidized thioredoxin → NADP+ + Reduced thioredoxin | cytosol | 1.6.4.5, 1.8.1.9 | WP_056065759.1 or WP_056066226.1 or WP_056066513.1 or WP_056068034.1 or WP_056069686.1 or WP_056071987.1 or WP_162239694.1 or (WP_056068034.1 and WP_056069686.1) or (WP_056069686.1 and WP_056072021.1) | -
Ribonucleoside-diphosphate reductase (ADP) | ADP + Reduced thioredoxin → DADP + H_2O + Oxidized thioredoxin | cytosol | 1.17.4.1 | WP_056067882.1 or WP_056068034.1 or WP_056072021.1 or (WP_056066513.1 and WP_056067882.1) or (WP_056067880.1 and WP_056067882.1) or (WP_056065759.1 and WP_056067880.1 and WP_056067882.1) | -
Ribonucleoside-diphosphate reductase (GDP) | GDP + Reduced thioredoxin → DGDP + H_2O + Oxidized thioredoxin | cytosol | 1.17.4.1 | WP_056067882.1 or WP_056068034.1 or WP_056072021.1 or (WP_056066513.1 and WP_056067882.1) or (WP_056067880.1 and WP_056067882.1) or (WP_056065759.1 and WP_056067880.1 and WP_056067882.1) | -
Ribonucleoside-diphosphate reductase (CDP) | CDP + Reduced thioredoxin → DCDP + H_2O + Oxidized thioredoxin | cytosol | 1.17.4.1 | WP_056067882.1 or WP_056068034.1 or WP_056072021.1 or (WP_056066513.1 and WP_056067882.1) or (WP_056067880.1 and WP_056067882.1) or (WP_056065759.1 and WP_056067880.1 and WP_056067882.1) | -
Ribonucleoside-diphosphate reductase (UDP) | Reduced thioredoxin + UDP → DUDP + H_2O + Oxidized thioredoxin | cytosol | 1.17.4.1 | WP_056067882.1 or WP_056068034.1 or WP_056072021.1 or (WP_056066513.1 and WP_056067882.1) or (WP_056067880.1 and WP_056067882.1) or (WP_056065759.1 and WP_056067880.1 and WP_056067882.1) | -
Ribonucleoside triphosphate reductase  ATP | ATP + Reduced thioredoxin → DATP + H_2O + Oxidized thioredoxin | cytosol | 1.17.4.2 | WP_056065759.1 | -
Ribonucleoside triphosphate reductase  GTP | GTP + Reduced thioredoxin → DGTP + H_2O + Oxidized thioredoxin | cytosol | 1.17.4.2 | WP_056065759.1 | -
Ribonucleoside triphosphate reductase  UTP | Reduced thioredoxin + UTP → DUTP + H_2O + Oxidized thioredoxin | cytosol | 1.17.4.2 | WP_056065759.1 | -
Guanylate cyclase | GTP → 3',5'-Cyclic GMP + Diphosphate | cytosol | 4.6.1.1, 4.6.1.2 | WP_056069984.1 or WP_056073826.1 | -
Nucleoside-diphosphate kinase (ATP:GDP) | ATP + GDP ⇌ ADP + GTP | cytosol | 2.7.4.6 | WP_056069921.1 | -
Nucleoside-diphosphate kinase (ATP dIDP) | ATP + DIDP; 2'-deoxyinosine-5'-diphosphate(3-) ⇌ ADP + DITP(4-) | cytosol | 2.7.4.6 | WP_056069921.1 | -
Nucleoside-diphosphate kinase (ATP:UDP) | ATP + UDP ⇌ ADP + UTP | cytosol | 2.7.4.6 | WP_056069921.1 | -
CTP synthase  NH3 | ATP + Ammonium + UTP → ADP + CTP + 2 H+ + Phosphate | cytosol | 6.3.4.2 | WP_056070386.1 | -
CTP synthase (NH3) | ATP + Ammonia + UTP → ADP + CTP + H+ + Phosphate | cytosol | - | WP_056070386.1 | -
UTP cytidine 5'-phosphotransferase | Cytidine + UTP → CMP + H+ + UDP | cytosol | - | WP_056069670.1 | -
Nucleoside diphosphate kinase  ATPIDP | ATP + IDP ⇌ ADP + ITP | cytosol | 2.7.4.6 | WP_056069921.1 | -
Thymidine kinase (ATP:thymidine) | ATP + Thymidine → ADP + DTMP + H+ | cytosol | 2.7.1.145, 2.7.1.21 | WP_056067776.1 | -
Thymidine kinase (ATP:thymidine) | ATP + Thymidine → ADP + DTMP + H+ | cytosol | - | WP_056067776.1 | -
UMP kinase | ATP + UMP ⇌ ADP + UDP | cytosol | 2.7.4.14, 2.7.4.22, 2.7.4.4 | WP_056071852.1 or WP_056073076.1 | -